# Cardiolipin Biosynthesis CL(12:0/12:0/18:2(9Z,11Z)/i-24:0) (SMP0263503)

Organism: Mus musculus
Category: Metabolite Pathway / Metabolic

## Description
Cardiolipin (CL) is an important component of the inner mitochondrial membrane where it constitutes about 20% of the total lipid composition. It is essential for the optimal function of numerous enzymes that are involved in mitochondrial energy metabolism (Wikipedia). Cardiolipin biosynthesis occurs mainly in the mitochondria, but there also exists an alternative synthesis route for CDP-diacylglycerol that takes place in the endoplasmic reticulum. This second route may supplement this pathway. All membrane-localized enzymes are coloured dark green in the image. First, dihydroxyacetone phosphate (or glycerone phosphate) from glycolysis is used by the cytosolic enzyme glycerol-3-phosphate dehydrogenase [NAD(+)] to synthesize sn-glycerol 3-phosphate. Second, the mitochondrial outer membrane enzyme glycerol-3-phosphate acyltransferase esterifies an acyl-group to the sn-1 position of sn-glycerol 3-phosphate to form 1-acyl-sn-glycerol 3-phosphate (lysophosphatidic acid or LPA). Third, the enzyme 1-acyl-sn-glycerol-3-phosphate acyltransferase converts LPA into phosphatidic acid (PA or 1,2-diacyl-sn-glycerol 3-phosphate) by esterifying an acyl-group to the sn-2 position of the glycerol backbone. PA is then transferred to the inner mitochondrial membrane to continue cardiolipin synthesis. Fourth, magnesium-dependent phosphatidate cytidylyltransferase catalyzes the conversion of PA into CDP-diacylglycerol. Fifth, CDP-diacylglycerol--glycerol-3-phosphate 3-phosphatidyltransferase synthesizes phosphatidylglycerophosphate (PGP). Sixth, phosphatidylglycerophosphatase and protein-tyrosine phosphatase dephosphorylates PGP to form phosphatidylglycerol (PG). Last, cardiolipin synthase catalyzes the synthesis of cardiolipin by transferring a phosphatidyl group from a second CDP-diacylglycerol to PG. It requires a divalent metal cation cofactor.

## References
PMID 3027100, PMID 3755721, PMID 3015943, PMID 1721057, PMID 16682971, PMID 16141072